One subsystem of RA8 (SystemsBioinformatics/pub-data), a genome-scale metabolic model of Pseudomonas putida KT2440: 3 reactions and 3 genes.

1. acrylate:acyl-coA CoA transferase
   acrylate + CoA + H+ -> acryloyl-CoA + H2O  (system)
   Genes: PP_3001
   Evidence: PMID 19807777

2. 3-hydroxypropanonate dehydrogenase;3-hydroxypropionate dehydrogenase, EC 1.1.1.59
   3-hydroxypropanoate + NAD+ -> 3-oxopropanoate + NADH + H+  (system)
   Genes: PP_0056

3. malonate-semialdehyde dehydrogenase, EC 1.2.1.18
   CoA + 3-oxopropanoate + NAD(P)+ -> acetyl-CoA + CO2 + NADH-P-OR-NOP  (system)
   Genes: PP_0597

Genes: PP_0597, PP_3001, PP_0056

Subsystem: acrylate degradation